Porphyrin and chlorophyll metabolism in Ligilactobacillus salivarius
Subsystem of Lactobacillus_salivarius (ChildrenGutMicrobialGEMs), a genome-scale metabolic model of Ligilactobacillus salivarius. It holds 20 reactions.

- 4 H+ + O2 + 4 Fe2+ ⇌ 2 H2O + 4 fe3 in the cyrosol. Fe(II):oxygen oxidoreductase (EC 1.16.3.1), no gene assigned.
- ATP + Cobinamide → Triphosphate + Adenosyl cobinamide in the cyrosol. ATP:cobinamide Cobeta-adenosyltransferase (EC 2.5.1.17), encoded by unknown gene.
- GTP + Adenosyl cobinamide → H+ + GDP + Adenosyl cobinamide phosphate in the cyrosol. rxn04413 (EC 2.7.1.156), encoded by unknown gene.
- H+ + GTP + Adenosyl cobinamide phosphate → PPi + Adenosylcobinamide-GDP in the cyrosol. Adenosyl cobinamide phosphate guanyltransferase (EC 2.7.7.62), encoded by unknown gene.
- Adenosylcobinamide-GDP + alpha-Ribazole → GMP + Calomide in the cyrosol. Adenosylcobalamin 5'-phosphate synthase (EC 2.7.8.26), encoded by unknown gene.
- Nicotinate ribonucleotide + Dimethylbenzimidazole → H+ + Niacin + alpha-Ribazole 5'-phosphate in the cyrosol. Nicotinate-nucleotide:dimethylbenzimidazole (EC 2.4.2.21), encoded by unknown gene.
- H2O + alpha-Ribazole 5'-phosphate → H+ + Phosphate + alpha-Ribazole in the cyrosol. alpha-ribazole 5-phosphate phosphatase (EC 3.1.3.73), encoded by unknown gene.
- Fe2+ + Protoporphyrin → 2 H+ + Heme in the cyrosol. Protoporphyrin ferro-lyase (EC 4.99.1.1), encoded by unknown gene.
- H+ + ATP + L-Glutamate + tRNA-Glu → PPi + AMP + L-Glutamyl-tRNA-Glu in the cyrosol. L-Glutamate:tRNA(Glu) ligase (AMP-forming) (EC 6.1.1.17), no gene assigned.
- H+ + NADPH + L-Glutamyl-tRNA-Glu → NADP + tRNA-Glu + L-Glutamate1-semialdehyde in the cyrosol. L-glutamate-semialdehyde: NADP+ (EC 1.2.1.70), encoded by unknown gene.
- L-Glutamate1-semialdehyde → 5-Aminolevulinate in the cyrosol. (S)-4-Amino-5-oxopentanoate 4,5-aminomutase (EC 5.4.3.8), encoded by unknown gene.
- 2 5-Aminolevulinate → H+ + 2 H2O + Porphobilinogen in the cyrosol. 5-Aminolevulinate hydro-lyase(adding 5-aminolevulinate and (EC 4.2.1.24), encoded by unknown gene.
- H2O + 4 Porphobilinogen → 4 NH3 + Hydroxymethylbilane in the cyrosol. Porphobilinogen ammonia-lyase (polymerizing) (EC 2.5.1.61), encoded by unknown gene.
- Hydroxymethylbilane → H2O + UroporphyrinogenIII in the cyrosol. Hydroxymethylbilane hydro-lyase(cyclizing) (EC 4.2.1.75), encoded by unknown gene.
- 4 H+ + UroporphyrinogenIII → 4 CO2 + CoproporphyrinogenIII in the cyrosol. Uroporphyrinogen-III carboxy-lyase (EC 4.1.1.37), encoded by unknown gene.
- 2 S-Adenosyl-L-methionine + UroporphyrinogenIII → 2 H+ + 2 S-Adenosyl-homocysteine + Precorrin 2 in the cyrosol. S-Adenosyl-L-methionine:uroporphyrin-III C-methyltransferase (EC 2.1.1.107), encoded by unknown gene.
- NAD + Precorrin 2 → H+ + NADH + Sirohydrochlorin in the cyrosol. S-Adenosyl-L-methionine:uroporphyrin-III C-methyltransferase (EC 1.3.1.76), encoded by unknown gene.
- Fe2+ + Sirohydrochlorin → 2 H+ + Siroheme in the cyrosol. S-Adenosyl-L-methionine:uroporphyrin-III C-methyltransferase (EC 4.99.1.4), encoded by unknown gene.
- ADP + Phosphate + Chlorophyllide → ATP + Protochlorophyllide in the cyrosol. rxn04160 (EC 1.18.-.-), encoded by unknown gene.
- 2 H+ + NADPH + Protochlorophyllide → NADP + Chlorophyllide in the cyrosol. Chlorophyllide-a:NADP+ 7,8-oxidoreductase (EC 1.3.1.33), encoded by unknown gene.